One subsystem of Stanieria-Cyanosphaera (paromita98/RECONSTRUCTION-OF-GENOME-SCALE-METABOLIC-MODEL), a genome-scale metabolic model of Stanieria cyanosphaera: 3 reactions and 1 gene.

1. L-Leucine:2-oxoglutarate aminotransferase, EC 2.6.1.42
   2-Oxoglutarate + L-Leucine <=> L-Glutamate + 4MOP  (cytosol)
   Genes: NC_019748_1_2667299_2668189

2. L-Valine:2-oxoglutarate aminotransferase, EC 2.6.1.42
   2-Oxoglutarate + L-Valine <=> L-Glutamate + 3-Methyl-2-oxobutanoate  (cytosol)
   Genes: NC_019748_1_2667299_2668189

3. L-Isoleucine:2-oxoglutarate aminotransferase, EC 2.6.1.42
   2-Oxoglutarate + L-Isoleucine <=> L-Glutamate + 3MOP  (cytosol)
   Genes: NC_019748_1_2667299_2668189

Subsystem: PWY-8184